AGORA2 Streptococcus sobrinus TCI 13: NAD metabolism
Organism: Streptococcus sobrinus TCI 13
13 reactions and 12 genes.

reaction | equation | compartment | EC | gene rule | PMID
NADK: NAD Kinase | ATP + NAD+ → ADP + H+ + NADP+ | cytosol | 2.7.1.23 | IYW_RS0107580 | -
NADK2: NAD kinase (dTTP) | dTTP + NAD+ → dTDP + H+ + NADP+ | cytosol | 2.7.1.23 | IYW_RS0107580 | -
NMNAT: nicotinamide-nucleotide adenylyltransferase | ATP + H+ + NMN → NAD+ + Diphosphate | cytosol | 2.7.7.1, 2.7.7.18 | IYW_RS0100310 | -
NMNPH: NMN phosphatase | ADP + H+ + NMN → ATP + N-Ribosylnicotinamide | cytosol | 3.1.3.2 | IYW_RS0100310 | -
PNP: Purine-Nucleoside Phosphorylase | phosphate + N-Ribosylnicotinamide ⇌ H+ + Nicotinamide + alpha-D-Ribose 1-phosphate | cytosol | 2.4.2.-, 2.4.2.1 | (IYW_RS0106030 or IYW_RS0109390 or IYW_RS0106015) or IYW_RS0106030 | -
NNAM: nicotinamidase | H2O + Nicotinamide → Nicotinate + Ammonium | cytosol | 3.5.1.19 | IYW_RS0104860 | -
NAPRT: NAPRTase | H+ + Nicotinate + 5-Phospho-alpha-D-ribose 1-diphosphate → Nicotinate D-ribonucleotide + Diphosphate | cytosol | 2.4.2.11 | IYW_RS0102020 | -
NNATr: Nicotinate-Nucleotide Adenylyltransferase | ATP + H+ + Nicotinate D-ribonucleotide → Deamino-NAD+ + Diphosphate | cytosol | 2.7.7.1, 2.7.7.18 | IYW_RS0103795 | -
NADS1: NAD synthase (nh3) | ATP + Deamino-NAD+ + Ammonium → AMP + H+ + NAD+ + Diphosphate | cytosol | 6.3.1.5, 6.3.5.1 | IYW_RS0102015 | -
NNDMBRT: Nicotinate-nucleotide dimethylbenzimidazole phosphoribosyltransferase | 5,6-Dimethylbenzimidazole + Nicotinate D-ribonucleotide → N1-(5-Phospho-alpha-D-ribosyl)-5,6-dimethylbenzimidazole + H+ + Nicotinate | cytosol | 2.4.2.21 | - | -
NP1_r: nucleotide phosphatase | H+ + Nicotinate + alpha-D-Ribose 1-phosphate ⇌ Nicotinate D-ribonucleoside + phosphate | cytosol | 2.4.2.1 | IYW_RS0106015 or IYW_RS0109390 or IYW_RS0106030 | -
NT5C: Nicotinate D-Ribonucleotide Phosphohydrolase | H2O + Nicotinate D-ribonucleotide → Nicotinate D-ribonucleoside + phosphate | cytosol | 3.1.3.-, 3.1.3.5 | IYW_RS0100275 or IYW_RS0108275 | -
NPR: NADH peroxidase | Hydrogen peroxide + H+ + NADH → 2 H2O + NAD+ | cytosol | - | IYW_RS0101475 | -

Genes: IYW_RS0107580, IYW_RS0102015, IYW_RS0102020, IYW_RS0100310, IYW_RS0104860, IYW_RS0103795, IYW_RS0106015, IYW_RS0109390, IYW_RS0106030, IYW_RS0101475, IYW_RS0100275, IYW_RS0108275